Organism: Rattus norvegicus
Category: Metabolite Pathway / Metabolic
Propagated by homology from SMP0015122

## Summary
Phosphatidylethanolamines (PE) are a class of phospholipids that incorporate a phosphoric acid headgroup into a diacylglycerol backbone. They are the second most abundant phospholipid in eukaryotic cell membranes, and contrary to phosphatidylcholine, it is concentrated with phosphatidylserine in the cell membrane's inner leaflet. In the visualization, all enzymes that are dark green in colour are membrane-localized. The first pathway synthesizes phosphatidylethanolamine from ethanolamine via the Kennedy pathway. First, the cytosol-localized enzyme choline/ethanolamine kinase catalyzes the conversion of choline into phosphocholine. Second, choline-phosphate cytidylyltransferase, localized to the endoplasmic reticulum membrane, catalyzes the conversion of phosphocholine to CDP-choline. Last, choline/ethanolaminephosphotransferase catalyzes phosphatidylcholine biosynthesis from CDP-choline. It requires either magnesium or manganese ions as cofactors. Phosphatidylethanolamine is also synthesized from phosphatidylserine at the mitochondrial inner membrane by phosphatidylserine decarboxylase. Phosphatidylserine, itself, is synthesized using a base-exchange reaction with phosphatidylcholine. This reaction is catalyzed by phosphatidylserine synthase which is located in the endoplasmic reticulum membrane.

## Reactions
1. PC(15:0/18:2(9Z,12Z)) + L-Serine => Choline + PS(15:0/18:2(9Z,12Z)); catalyst: Phosphatidylserine synthase 1 (Ptdss1); EC 2.7.8.-
2. Transport: PS(15:0/18:2(9Z,12Z)) [Endoplasmic Reticulum Membrane] => PS(15:0/18:2(9Z,12Z)) [Mitochondrial Inner Membrane]
3. PS(15:0/18:2(9Z,12Z)) => Carbon dioxide + PE(15:0/18:2(9Z,12Z)); catalyst: Phosphatidylserine decarboxylase proenzyme, mitochondrial (Pisd)
4. Transport: PE(15:0/18:2(9Z,12Z)) [Endoplasmic Reticulum Membrane] => PE(15:0/18:2(9Z,12Z)) [Mitochondrial Inner Membrane]
5. Ethanolamine + Adenosine triphosphate => Adenosine diphosphate + Hydrogen Ion + O-Phosphoethanolamine; catalyst: Choline/ethanolamine kinase (Chka); EC 2.7.1.82
6. Cytidine triphosphate + O-Phosphoethanolamine => CDP-Ethanolamine + Pyrophosphate; catalyst: Ethanolamine-phosphate cytidylyltransferase (Pcyt2); EC 2.7.7.14
7. CDP-Ethanolamine + DG(15:0/18:2(9Z,12Z)/0:0) => Cytidine monophosphate + PE(15:0/18:2(9Z,12Z)); catalyst: Cholinephosphotransferase 1 (Chpt1)

## Linked pathways
Phosphatidylcholine Biosynthesis via PC(15:0/18:2(9Z,12Z))

## Proteins
Phosphatidylserine decarboxylase proenzyme, mitochondrial (Pisd, D3ZAW2); Phosphatidylserine synthase 1 (Ptdss1, Q5PQL5); Ethanolamine-phosphate cytidylyltransferase (Pcyt2, O88637); Choline kinase alpha (Chka, Q01134); Cholinephosphotransferase 1 (Chpt1, Q66H21)

## Metabolites
Adenosine diphosphate; Adenosine triphosphate; CDP-Ethanolamine; Carbon dioxide; Choline; Cytidine monophosphate; Cytidine triphosphate; DG(15:0/18:2(9Z,12Z)/0:0); Ethanolamine; Hydrogen Ion; L-Serine; O-Phosphoethanolamine; PC(15:0/18:2(9Z,12Z)); PE(15:0/18:2(9Z,12Z)); PS(15:0/18:2(9Z,12Z)); Pyrophosphate

## References
PMID 15057822, PMID 15632090, PMID 22673903, PMID 15489334, PMID 6862014, PMID 2618245

Pathway: Phosphatidylethanolamine Biosynthesis PE(15:0/18:2(9Z,12Z)) (SMP0087543, PW088562)